Organism: Saccharomyces cerevisiae S288C
Source: YMDB

Proteins
Probable 1-acyl-sn-glycerol-3-phosphate acyltransferase (SLC1, YDL052C, P33333); Glycerol-3-phosphate O-acyltransferase 1 (GPT1, YBL011W, P32784); Glycerol-3-phosphate O-acyltransferase 2 (GPT2, YKR067W, P36148); Lysophospholipid acyltransferase (ALE1, YOR175C, Q08548); CDP-diacylglycerol--glycerol-3-phosphate 3-phosphatidyltransferase (PGS1, YCL004W, P25578); Phosphatidate cytidylyltransferase (CDS1, YBR029C, P38221); Cardiolipin synthase (CRD1, YDL142C, Q07560); Lipase 5 (TGL5, YOR081C, Q12043); Lipase 4 (TGL4, YKR089C, P36165); Phosphatidylglycerophosphatase GEP4, mitochondrial (GEP4, YHR100C, P38812); Taz1p (N1NWI7); Cld1p (N1P9W4); Mitochondrial distribution and morphology protein 35 (MDM35, YKL053C-A, O60200); Mitochondrial distribution and morphology protein 10 (MDM10, YAL010C, P18409); Maintenance of mitochondrial morphology protein 1 (MMM1, YLL006W, P41800); Mitochondrial distribution and morphology protein 34 (MDM34, YGL219C, P53083); Phosphatidate cytidylyltransferase, mitochondrial (TAM41, YGR046W, P53230); Protein UPS1, mitochondrial (UPS1, YLR193C, Q05776); Lysophosphatidic acid:oleoyl-CoA acyltransferase 1 (LOA1, YPR139C, Q06508); Mitochondrial distribution and morphology protein 12 (MDM12, YOL009C, Q92328)

Metabolites
Coenzyme A; Glycerol 3-phosphate; Pyrophosphate; LPA(16:0/0:0); Cytidine triphosphate; Palmityl-CoA; Dihydroxyacetone phosphate; Cytidine monophosphate; NADPH; NADP; hexadec-2-enoyl-CoA; palmitoyl-CoA; hydron; water; phosphate; PA(16:0/16:1(9Z)); CL(10:0/14:1(11Z)/22:1(11Z)/22:1(9Z)); 1-MLCL(0:0/16:0/16:0/16:0); 2-MLCL(16:0/16:0/16:0/0:0); CDP-DG(10:0/14:1(11Z)); CDP-DG(16:0/16:0); PA(10:0/14:1(11Z)); PGP(16:0/16:0); PG(16:0/16:0); Glycerone phosphate

Reactions of these enzymes among the pathway's metabolites
1. CDP-DG(16:0/16:0) + Glycerol 3-phosphate => PGP(16:0/16:0) + hydron + Cytidine monophosphate; enzyme: CDP-diacylglycerol--glycerol-3-phosphate 3-phosphatidyltransferase (PGS1)
2. PGP(16:0/16:0) + water => phosphate + PG(16:0/16:0); enzyme: Phosphatidylglycerophosphatase GEP4, mitochondrial (GEP4)
3. PG(16:0/16:0) + CDP-DG(16:0/16:0) => Cytidine monophosphate + Hydrogen Ion + CL(10:0/14:1(11Z)/22:1(11Z)/22:1(9Z)); enzyme: Cardiolipin synthase (CRD1)
4. CL(10:0/14:1(11Z)/22:1(11Z)/22:1(9Z)) => 1-MLCL(0:0/16:0/16:0/16:0); enzyme: Cld1p (N1P9W4)
5. PA(10:0/14:1(11Z)) + Hydrogen Ion + Cytidine triphosphate => Pyrophosphate + CDP-DG(10:0/14:1(11Z)); enzyme: Phosphatidate cytidylyltransferase (CDS1), Phosphatidate cytidylyltransferase, mitochondrial (TAM41)
6. CDP-DG(10:0/14:1(11Z)) + Glycerol 3-phosphate => PGP(16:0/16:0) + Hydrogen Ion + Cytidine monophosphate; enzyme: CDP-diacylglycerol--glycerol-3-phosphate 3-phosphatidyltransferase (PGS1)
7. 2-MLCL(16:0/16:0/16:0/0:0) => CL(10:0/14:1(11Z)/22:1(11Z)/22:1(9Z)); enzyme: Taz1p (N1NWI7)

Pathway: Cardiolipin Biosynthesis CL(10:0/14:1(11Z)/22:1(11Z)/22:1(9Z)) (PW004480)